A KEGG organism pathway
Organism: Arthrobacter oryzae (Prokaryotes > Bacteria > Actinomycetota > Arthrobacter)
Genes are placed on KEGG's reference pathway by orthology. The organism may not use every step.

Reaction sequence 1
Step 1: Pyruvate => (S)-2-Acetolactate. (S)-2-Acetolactate + CO2 <=> 2 Pyruvate (R00226, EC 2.2.1.6). Catalysed by acetolactate synthase I/II/III large subunit: Q8Z05_04685, Q8Z05_12245, Q8Z05_17265, Q8Z05_20850; acetolactate synthase I/III small subunit: ilvN (Q8Z05_20845).
Step 2: (S)-2-Acetolactate <=> 3-Hydroxy-3-methyl-2-oxobutanoic acid (R05071, EC 1.1.1.86). Catalysed by ketol-acid reductoisomerase: ilvC (Q8Z05_20840).
Step 3: 3-Hydroxy-3-methyl-2-oxobutanoic acid => (R)-2,3-Dihydroxy-3-methylbutanoate. (R)-2,3-Dihydroxy-3-methylbutanoate + NADP+ <=> 3-Hydroxy-3-methyl-2-oxobutanoic acid + NADPH + H+ (R04440, EC 1.1.1.86). Catalysed by ketol-acid reductoisomerase: ilvC.
Alternative to steps 2-3: (S)-2-Acetolactate => (R)-2,3-Dihydroxy-3-methylbutanoate. (R)-2,3-Dihydroxy-3-methylbutanoate + NADP+ <=> (S)-2-Acetolactate + NADPH + H+ (R04439, EC 1.1.1.86). Catalysed by ketol-acid reductoisomerase: ilvC.
Step 4: (R)-2,3-Dihydroxy-3-methylbutanoate => 3-Methyl-2-oxobutanoic acid. (R)-2,3-Dihydroxy-3-methylbutanoate <=> 3-Methyl-2-oxobutanoic acid + H2O (R04441, EC 4.2.1.9). Catalysed by dihydroxy-acid dehydratase: ilvD (Q8Z05_20855).
Step 5: 3-Methyl-2-oxobutanoic acid <=> L-Valine. L-Valine + 2-Oxoglutarate <=> 3-Methyl-2-oxobutanoic acid + L-Glutamate (R01214, EC 2.6.1.42). Catalysed by branched-chain amino acid aminotransferase: Q8Z05_20800.
Step 6: New starting compound: 2-Oxobutanoate => (S)-2-Aceto-2-hydroxybutanoate. Pyruvate + 2-Oxobutanoate <=> (S)-2-Aceto-2-hydroxybutanoate + CO2 (R08648, EC 2.2.1.6). Catalysed by acetolactate synthase I/II/III large subunit: Q8Z05_04685, Q8Z05_12245, Q8Z05_17265, Q8Z05_20850; acetolactate synthase I/III small subunit: ilvN.
Step 7: (S)-2-Aceto-2-hydroxybutanoate <=> (R)-3-Hydroxy-3-methyl-2-oxopentanoate (R05069, EC 1.1.1.86). Catalysed by ketol-acid reductoisomerase: ilvC.
Step 8: (R)-3-Hydroxy-3-methyl-2-oxopentanoate => (R)-2,3-Dihydroxy-3-methylpentanoate. (R)-2,3-Dihydroxy-3-methylpentanoate + NADP+ <=> (R)-3-Hydroxy-3-methyl-2-oxopentanoate + NADPH + H+ (R05068, EC 1.1.1.86). Catalysed by ketol-acid reductoisomerase: ilvC.
Step 9: (R)-2,3-Dihydroxy-3-methylpentanoate => (S)-3-Methyl-2-oxopentanoic acid. (R)-2,3-Dihydroxy-3-methylpentanoate <=> (S)-3-Methyl-2-oxopentanoic acid + H2O (R05070, EC 4.2.1.9). Catalysed by dihydroxy-acid dehydratase: ilvD.
Step 10: (S)-3-Methyl-2-oxopentanoic acid <=> L-Isoleucine. L-Isoleucine + 2-Oxoglutarate <=> (S)-3-Methyl-2-oxopentanoic acid + L-Glutamate (R02199, EC 2.6.1.42). Catalysed by branched-chain amino acid aminotransferase: Q8Z05_20800.

Reaction sequence 2
Step 1: Oxaloacetate + Acetyl-CoA => Citrate. Citrate + CoA <=> Acetyl-CoA + H2O + Oxaloacetate (R00351, EC 2.3.3.1, 2.3.3.5). Catalysed by citrate synthase: Q8Z05_00925; 2-methylcitrate synthase: Q8Z05_15395.
Step 2: Citrate => Isocitrate. Citrate <=> cis-Aconitate + H2O (R01325, EC 4.2.1.3). Catalysed by aconitate hydratase: acnA (Q8Z05_15995). Then: Isocitrate <=> cis-Aconitate + H2O (R01900, EC 4.2.1.3). Catalysed by aconitate hydratase: acnA. Alternatively: Citrate <=> Isocitrate (R01324, EC 4.2.1.3). Catalysed by aconitate hydratase: acnA.
Step 3: Isocitrate => 2-Oxoglutarate. Isocitrate + NADP+ <=> Oxalosuccinate + NADPH + H+ (R01899, EC 1.1.1.42). Catalysed by isocitrate dehydrogenase: Q8Z05_13320. Then: Oxalosuccinate <=> 2-Oxoglutarate + CO2 (R00268, EC 1.1.1.42). Catalysed by isocitrate dehydrogenase: Q8Z05_13320. Alternatively: Isocitrate + NADP+ <=> 2-Oxoglutarate + CO2 + NADPH + H+ (R00267, EC 1.1.1.42). Catalysed by isocitrate dehydrogenase: Q8Z05_13320.

Reaction sequence 3
Step 1: L-Glutamate => N-Acetyl-L-glutamate. Acetyl-CoA + L-Glutamate <=> CoA + N-Acetyl-L-glutamate (R00259, EC 2.3.1.1). Catalysed by amino-acid N-acetyltransferase: Q8Z05_08940; glutamate N-acetyltransferase / amino-acid N-acetyltransferase: argJ (Q8Z05_15255); N-acetylglutamate synthase: Q8Z05_19580.
Step 2: N-Acetyl-L-glutamate => N-Acetyl-L-glutamate 5-phosphate. ATP + N-Acetyl-L-glutamate <=> ADP + N-Acetyl-L-glutamate 5-phosphate (R02649, EC 2.7.2.8). Catalysed by acetylglutamate kinase: argB (Q8Z05_15260).
Step 3: N-Acetyl-L-glutamate 5-phosphate => N-Acetyl-L-glutamate 5-semialdehyde. N-Acetyl-L-glutamate 5-semialdehyde + Orthophosphate + NADP+ <=> N-Acetyl-L-glutamate 5-phosphate + NADPH + H+ (R03443, EC 1.2.1.38). Catalysed by N-acetyl-gamma-glutamyl-phosphate reductase: argC (Q8Z05_15250).
Step 4: N-Acetyl-L-glutamate 5-semialdehyde => N-Acetylornithine. N-Acetylornithine + 2-Oxoglutarate <=> N-Acetyl-L-glutamate 5-semialdehyde + L-Glutamate (R02283, EC 2.6.1.11). Catalysed by acetylornithine/N-succinyldiaminopimelate aminotransferase: Q8Z05_15265.
Step 5: N-Acetylornithine => L-Ornithine. N-Acetylornithine + L-Glutamate <=> L-Ornithine + N-Acetyl-L-glutamate (R02282, EC 2.3.1.35). Catalysed by glutamate N-acetyltransferase / amino-acid N-acetyltransferase: argJ.

Reaction sequence 4
Step 1: 3-Methyl-2-oxobutanoic acid + Acetyl-CoA => alpha-Isopropylmalate. alpha-Isopropylmalate + CoA <=> Acetyl-CoA + 3-Methyl-2-oxobutanoic acid + H2O (R01213, EC 2.3.3.13). Catalysed by 2-isopropylmalate synthase: leuA (Q8Z05_19220).
Step 2: alpha-Isopropylmalate => (2R,3S)-3-Isopropylmalate. alpha-Isopropylmalate <=> 2-Isopropylmaleate + H2O (R03968, EC 4.2.1.33). Catalysed by 3-isopropylmalate/(R)-2-methylmalate dehydratase large subunit: leuC (Q8Z05_20735); 3-isopropylmalate/(R)-2-methylmalate dehydratase small subunit: leuD (Q8Z05_20730). Then: (2R,3S)-3-Isopropylmalate <=> 2-Isopropylmaleate + H2O (R04001, EC 4.2.1.33). Catalysed by 3-isopropylmalate/(R)-2-methylmalate dehydratase large subunit: leuC; 3-isopropylmalate/(R)-2-methylmalate dehydratase small subunit: leuD.
Step 3: (2R,3S)-3-Isopropylmalate => 4-Methyl-2-oxopentanoate. (2R,3S)-3-Isopropylmalate + NAD+ <=> (2S)-2-Isopropyl-3-oxosuccinate + NADH + H+ (R04426, EC 1.1.1.85). Catalysed by 3-isopropylmalate dehydrogenase: Q8Z05_20805. Then: 4-Methyl-2-oxopentanoate + CO2 <=> (2S)-2-Isopropyl-3-oxosuccinate (R01652). Non-enzymatic.

Reaction sequence 5 (genes listed for only part of it)
Step 1: Pyruvate => (R)-2-Methylmalate. Reaction R07399. No gene is listed for this step.
Step 2: (R)-2-Methylmalate => 2-Methylmaleate. (R)-2-Methylmalate <=> 2-Methylmaleate + H2O (R03896, EC 4.2.1.35). Catalysed by 3-isopropylmalate/(R)-2-methylmalate dehydratase large subunit: leuC; 3-isopropylmalate/(R)-2-methylmalate dehydratase small subunit: leuD.
Step 3: 2-Methylmaleate => D-erythro-3-Methylmalate. 2-Methylmaleate + H2O <=> D-erythro-3-Methylmalate (R03898, EC 4.2.1.35). Catalysed by 3-isopropylmalate/(R)-2-methylmalate dehydratase large subunit: leuC; 3-isopropylmalate/(R)-2-methylmalate dehydratase small subunit: leuD.
Step 4: D-erythro-3-Methylmalate => 2-Oxobutanoate. 2-Oxobutanoate + CO2 + NADH + H+ <=> D-erythro-3-Methylmalate + NAD+ (R00994, EC 1.1.1.85). Catalysed by 3-isopropylmalate dehydrogenase: Q8Z05_20805.

Further reactions
L-Aspartate => 4-Phospho-L-aspartate. ATP + L-Aspartate <=> ADP + 4-Phospho-L-aspartate (R00480, EC 2.7.2.4). Catalysed by aspartate kinase: Q8Z05_10760.
4-Phospho-L-aspartate => L-Aspartate 4-semialdehyde. L-Aspartate 4-semialdehyde + Orthophosphate + NADP+ <=> 4-Phospho-L-aspartate + NADPH + H+ (R02291, EC 1.2.1.11). Catalysed by aspartate-semialdehyde dehydrogenase: asd (Q8Z05_01990).
2-Oxoglutarate <=> L-Glutamate. L-Alanine + 2-Oxoglutarate <=> Pyruvate + L-Glutamate (R00258, EC 2.6.1.2). Catalysed by alanine-synthesizing transaminase: Q8Z05_01040, Q8Z05_05990.
Links 2-Oxoglutarate + L-Phenylalanine and L-Glutamate + Phenylpyruvate. L-Phenylalanine + 2-Oxoglutarate <=> Phenylpyruvate + L-Glutamate (R00694, EC 2.6.1.1). Catalysed by aspartate aminotransferase: Q8Z05_01865, Q8Z05_14895; aspartate aminotransferase: Q8Z05_02635.
Links 2-Oxoglutarate + L-Tyrosine and L-Glutamate + 3-(4-Hydroxyphenyl)pyruvate. L-Tyrosine + 2-Oxoglutarate <=> 3-(4-Hydroxyphenyl)pyruvate + L-Glutamate (R00734, EC 2.6.1.1). Catalysed by aspartate aminotransferase: Q8Z05_01865, Q8Z05_14895; aspartate aminotransferase: Q8Z05_02635.
2-Oxoglutarate => Succinyl-CoA. 2-Oxoglutarate + CoA + NAD+ <=> Succinyl-CoA + CO2 + NADH + H+ (R08549, EC 1.2.1.105). Catalysed by dihydrolipoyl dehydrogenase: lpdA (Q8Z05_15840); multifunctional 2-oxoglutarate metabolism enzyme: Q8Z05_00050.
2-Oxoadipate => Glutaryl-CoA. 2-Oxoadipate + CoA + NAD+ <=> Glutaryl-CoA + CO2 + NADH + H+ (R01933, EC 1.2.1.-). Catalysed by dihydrolipoyl dehydrogenase: lpdA.
2-Oxoadipate <=> L-2-Aminoadipate. L-2-Aminoadipate + 2-Oxoglutarate <=> 2-Oxoadipate + L-Glutamate (R01939, EC 2.6.1.39). Catalysed by 2-aminoadipate transaminase: Q8Z05_07245, Q8Z05_17250.
Pyruvate => Acetyl-CoA. Pyruvate + CoA + NAD+ <=> Acetyl-CoA + CO2 + NADH + H+ (R00209, EC 1.2.1.104). Catalysed by pyruvate dehydrogenase E1 component subunit alpha: pdhA (Q8Z05_10540); pyruvate dehydrogenase E1 component subunit beta: Q8Z05_10535; pyruvate dehydrogenase E1 component: aceE (Q8Z05_04040), aceE (Q8Z05_20485); dihydrolipoyl dehydrogenase: lpdA; pyruvate dehydrogenase E2 component (dihydrolipoyllysine-residue acetyltransferase): Q8Z05_10530, sucB (Q8Z05_15835).
3-Methyl-2-oxobutanoic acid => 2-Methylpropanoyl-CoA. 3-Methyl-2-oxobutanoic acid + CoA + NAD+ <=> 2-Methylpropanoyl-CoA + CO2 + NADH + H+ (R01210, EC 1.2.1.25). Catalysed by 2-oxoisovalerate dehydrogenase E1 component subunit alpha: pdhA (Q8Z05_02905), pdhA (Q8Z05_07275), pdhA (Q8Z05_14675), Q8Z05_20985; 2-oxoisovalerate dehydrogenase E1 component subunit beta: Q8Z05_02900, Q8Z05_07270, Q8Z05_14680, Q8Z05_20990; dihydrolipoyl dehydrogenase: lpdA; 2-oxoisovalerate dehydrogenase E2 component (dihydrolipoyl transacylase): Q8Z05_02895, Q8Z05_07265, Q8Z05_14685.
2-Oxobutanoate <=> (S)-2-Aminobutanoate. (S)-2-Aminobutanoate + 2-Oxoglutarate <=> 2-Oxobutanoate + L-Glutamate (R10991, EC 2.6.1.42). Catalysed by branched-chain amino acid aminotransferase: Q8Z05_20800.
(S)-3-Methyl-2-oxopentanoic acid => (S)-2-Methylbutanoyl-CoA. (S)-3-Methyl-2-oxopentanoic acid + CoA + NAD+ <=> (S)-2-Methylbutanoyl-CoA + CO2 + NADH + H+ (R03171, EC 1.2.1.25). Catalysed by 2-oxoisovalerate dehydrogenase E1 component subunit alpha: pdhA, Q8Z05_20985; 2-oxoisovalerate dehydrogenase E1 component subunit beta: Q8Z05_02900, Q8Z05_07270, Q8Z05_14680, Q8Z05_20990; dihydrolipoyl dehydrogenase: lpdA; 2-oxoisovalerate dehydrogenase E2 component (dihydrolipoyl transacylase): Q8Z05_02895, Q8Z05_07265, Q8Z05_14685.
Oxaloacetate <=> L-Aspartate. L-Aspartate + 2-Oxoglutarate <=> Oxaloacetate + L-Glutamate (R00355, EC 2.6.1.1). Catalysed by aspartate aminotransferase: Q8Z05_01865, Q8Z05_14895; aspartate aminotransferase: Q8Z05_02635.
alpha-Isopropylmalate => (2R,3S)-3-Isopropylmalate. (2R,3S)-3-Isopropylmalate <=> alpha-Isopropylmalate (R10170, EC 4.2.1.33). Catalysed by 3-isopropylmalate/(R)-2-methylmalate dehydratase large subunit: leuC; 3-isopropylmalate/(R)-2-methylmalate dehydratase small subunit: leuD.
(2R,3S)-3-Isopropylmalate => 4-Methyl-2-oxopentanoate. (2R,3S)-3-Isopropylmalate + NAD+ <=> 4-Methyl-2-oxopentanoate + CO2 + NADH + H+ (R10052, EC 1.1.1.85). Catalysed by 3-isopropylmalate dehydrogenase: Q8Z05_20805.
4-Methyl-2-oxopentanoate <=> L-Leucine. L-Leucine + 2-Oxoglutarate <=> 4-Methyl-2-oxopentanoate + L-Glutamate (R01090, EC 2.6.1.42). Catalysed by branched-chain amino acid aminotransferase: Q8Z05_20800.
4-Methyl-2-oxopentanoate => 3-Methylbutanoyl-CoA. 4-Methyl-2-oxopentanoate + CoA + NAD+ <=> 3-Methylbutanoyl-CoA + CO2 + NADH + H+ (R01651, EC 1.2.1.25). Catalysed by 2-oxoisovalerate dehydrogenase E1 component subunit alpha: pdhA, Q8Z05_20985; 2-oxoisovalerate dehydrogenase E1 component subunit beta: Q8Z05_02900, Q8Z05_07270, Q8Z05_14680, Q8Z05_20990; dihydrolipoyl dehydrogenase: lpdA; 2-oxoisovalerate dehydrogenase E2 component (dihydrolipoyl transacylase): Q8Z05_02895, Q8Z05_07265, Q8Z05_14685.
L-Alanine <=> Pyruvate. L-Alanine + Glyoxylate <=> Pyruvate + Glycine (R00369, EC 2.6.1.-). Catalysed by 2-aminoadipate transaminase: Q8Z05_07245, Q8Z05_17250.
2-(2'-Methylthio)ethylmalic acid <=> 3-(2'-Methylthio)ethylmalic acid (R08620, EC 4.2.1.170). Catalysed by 3-isopropylmalate/(R)-2-methylmalate dehydratase large subunit: leuC.
Links 2-Oxo-5-methylthiopentanoic acid and Homomethionine. 2-Oxo-5-methylthiopentanoic acid + L-Amino acid <=> Homomethionine + 2-Oxo acid (R08622, EC 2.6.1.-). Catalysed by branched-chain amino acid aminotransferase: Q8Z05_20800.
2-(3'-Methylthio)propylmalic acid <=> 3-(3'-Methylthio)propylmalic acid (R08624, EC 4.2.1.170). Catalysed by 3-isopropylmalate/(R)-2-methylmalate dehydratase large subunit: leuC.
Links 2-Oxo-6-methylthiohexanoic acid and Dihomomethionine. 2-Oxo-6-methylthiohexanoic acid + L-Amino acid <=> Dihomomethionine + 2-Oxo acid (R08626, EC 2.6.1.-). Catalysed by branched-chain amino acid aminotransferase: Q8Z05_20800.
2-(4'-Methylthio)butylmalic acid <=> 3-(4'-Methylthio)butylmalic acid (R08628, EC 4.2.1.170). Catalysed by 3-isopropylmalate/(R)-2-methylmalate dehydratase large subunit: leuC.
2-(5'-Methylthio)pentylmalic acid <=> 3-(5'-Methylthio)pentylmalic acid (R08634, EC 4.2.1.170). Catalysed by 3-isopropylmalate/(R)-2-methylmalate dehydratase large subunit: leuC.
2-(6'-Methylthio)hexylmalic acid <=> 3-(6'-Methylthio)hexylmalic acid (R08641, EC 4.2.1.170). Catalysed by 3-isopropylmalate/(R)-2-methylmalate dehydratase large subunit: leuC.
2-(7'-Methylthio)heptylmalic acid <=> 3-(7'-Methylthio)heptylmalic acid (R08645, EC 4.2.1.170). Catalysed by 3-isopropylmalate/(R)-2-methylmalate dehydratase large subunit: leuC.

Name of this pathway: 2-Oxocarboxylic acid metabolism - Arthrobacter oryzae
KEGG pathway aod01210
Class: Pathway map

2-Oxocarboxylic acids, also called 2-oxo acids and alpha-keto acids, are the most elementary set of metabolites that includes pyruvate (2-oxopropanoate), 2-oxobutanoate, oxaloacetate (2-oxosuccinate) and 2-oxoglutarate. This diagram illustrates the architecture of chain extension and modification reaction modules for 2-oxocarboxylic acids. The chain extension module RM001 is a tricarboxylic pathway where acetyl-CoA derived carbon is used to extend the chain length by one. The chain modification modules RM002 (including RM032) and RM033, together with a reductive amination step (RC00006 or RC00036), generate basic and branched-chain amino acids, respectively. The modification module RM030 is used in the biosynthesis of glucosinolates, a class of plant secondary metabolites, for conversion to oxime followed by addition of thio-glucose moiety. Furthermore, the chain extension from 2-oxoadipate to 2-oxosuberate is followed by coenzyme B biosynthesis in methonogenic archaea.

Modules complete in this genome
Valine/isoleucine biosynthesis, pyruvate => valine / 2-oxobutanoate => isoleucine (M00019)
Ornithine biosynthesis, glutamate => ornithine (M00028)
Citrate cycle, first carbon oxidation, oxaloacetate => 2-oxoglutarate (M00010)
Citrate cycle, second carbon oxidation, 2-oxoglutarate => oxaloacetate (M00011)
Leucine biosynthesis, 2-oxoisovalerate => 2-oxoisocaproate (M00432)
Pyruvate oxidation, pyruvate => acetyl-CoA (M00307)
